One subsystem of Gut microbiome atlas model msp_0022, a genome-scale metabolic model of Bacteroides finegoldii (metagenomic species pangenome msp_0022): 8 reactions.
The model file names no subsystems; reactions are grouped by the subsystem or pathway that their identifiers have in BiGG, VMH, KEGG or MetaCyc, so a group may be only a fragment of its pathway.

- H2O + Taurocholate <-> Taurine + Cholate in the cytosol. Taurocholate amidohydrolase (EC 3.5.1.24), no gene assigned.
- H2O + Taurochenodeoxycholate <-> Taurine + Chenodiol in the cytosol. chenodeoxycholoyltaurine amidohydrolase (EC 3.5.1.24, 3.5.1.74), no gene assigned.
- H2O + Glycochenodeoxycholate <-> Glycine + Chenodiol in the cytosol. Glycochenodeoxycholate amidohydrolase (EC 3.5.1.24), no gene assigned.
- H2O + Glycocholate <-> Glycine + Cholate in the cytosol. Glycocholate amidohydrolase (EC 3.5.1.24), no gene assigned.
- NADH + H+ + 7alpha-Hydroxy-5beta-cholestan-3-one -> NAD + 5beta-Cholestane-3alpha,7alpha-diol in the cytosol. 3alpha,7alpha-Dihydroxy-5beta-cholestane:NAD+ oxidoreductase (EC 1.1.1.50, 1.1.1.53), no gene assigned.
- NADPH + H+ + 7alpha-Hydroxy-5beta-cholestan-3-one -> NADP + 5beta-Cholestane-3alpha,7alpha-diol in the cytosol. 3alpha,7alpha-Dihydroxy-5beta-cholestane:NADP+ oxidoreductase (EC 1.1.1.50, 1.1.1.53), no gene assigned.
- NADH + H+ + 7alpha,12alpha-Dihydroxy-5beta-cholestan-3-one -> NAD + 3alpha,7alpha,12alpha-Trihydroxycoprostane in the cytosol. 3alpha,7alpha,12alpha-Trihydroxy-5beta-cholestane:NAD+ (EC 1.1.1.50, 1.1.1.53), no gene assigned.
- NADPH + H+ + 7alpha,12alpha-Dihydroxy-5beta-cholestan-3-one -> NADP + 3alpha,7alpha,12alpha-Trihydroxycoprostane in the cytosol. 3alpha,7alpha,12alpha-Trihydroxy-5beta-cholestane:NADP+ (EC 1.1.1.50, 1.1.1.53), no gene assigned.

Subsystem: Primary bile acid biosynthesis